SRR9274844.asm1 (Gibbons-Lab/2021_microbiome_course_data): Valine, leucine, and isoleucine metabolism
Organism: an organism or community that the file does not name
25 reactions and 49 genes.
The model file names no subsystems; reactions are grouped by the subsystem or pathway that their identifiers have in BiGG, VMH, KEGG or MetaCyc, so a group may be only a fragment of its pathway.

1. 3-hydroxyisobutyryl-CoA hydrolase (3HBCOAHL), EC 3.1.2.4
   (S)-3-Hydroxyisobutyryl-CoA + H2O => 3-Hydroxy-2-methylpropanoate + CoA + H+  (cytosol)
   Genes: k141_510_6

2. 3-hydroxyisobutyrate dehydrogenase (HIBDkt), EC 1.1.1.35
   3-Hydroxy-2-methylpropanoate + NAD+ => H+ + (S)-Methylmalonate semialdehyde + NADH  (cytosol)
   Genes: k141_1037_28 or k141_1_28

3. L 3 aminoisobutyrate transaminase (3AIBT2)
   L-Alanine + (S)-Methylmalonate semialdehyde <=> L-3-Amino-isobutanoate + Pyruvate  (cytosol)
   Genes: k141_716_49

4. 2-aceto-2-hydroxybutanoate synthase (ACHBS), EC 2.2.1.6
   2-Oxobutanoate + H+ + Pyruvate => (S)-2-Aceto-2-hydroxybutanoate + CO2  (cytosol)
   Genes: k141_1653_33 or k141_1653_34 or k141_21_87 or k141_473_5 or k141_70_1 or (k141_1349_13 and k141_1349_14) or (k141_1633_5 and k141_1653_33) or (k141_1653_33 and k141_1653_34) or (k141_1653_33 and k141_473_5) or (k141_1653_33 and k141_70_1) or (k141_1653_34 and k141_21_87) or (k141_473_5 and k141_473_6)

5. Ketol-acid reductoisomerase (2-Acetolactate) (KARA2), EC 1.1.1.86
   (S)-2-Aceto-2-hydroxybutanoate + H+ + NADPH <=> (R)-2,3-Dihydroxy-3-methylpentanoate + NADP+  (cytosol)
   Genes: k141_369_18 or k141_473_11

6. Dihydroxy-acid dehydratase (2,3-dihydroxy-3-methylpentanoate) (DHAD2), EC 4.2.1.9
   (R)-2,3-Dihydroxy-3-methylpentanoate => (S)-3-Methyl-2-oxopentanoate + H2O  (cytosol)
   Genes: k141_1610_88 or k141_1696_61 or k141_473_8

7. Isoleucine transaminase (ILETA), EC 2.6.1.42
   2-Oxoglutarate + L-Isoleucine <=> (S)-3-Methyl-2-oxopentanoate + L-Glutamate  (cytosol)
   Genes: k141_1182_159 or k141_455_50 or k141_473_7 or k141_77_40

8. Leucine transaminase (LEUTA), EC 2.6.1.42, 2.6.1.6, 2.6.1.67
   2-Oxoglutarate + L-Leucine <=> 4-Methyl-2-oxopentanoate + L-Glutamate  (cytosol)
   Genes: k141_1182_159 or k141_455_50 or k141_473_7 or k141_77_40

9. Leucine transaminase (irreversible) (LEUTAi), EC 2.6.1.42, 2.6.1.6, 2.6.1.67
   4-Methyl-2-oxopentanoate + L-Glutamate => 2-Oxoglutarate + L-Leucine  (cytosol)
   Genes: k141_473_7 or k141_944_10

10. Valine transaminase (VALTA), EC 2.6.1.42, 2.6.1.6
   2-Oxoglutarate + L-Valine <=> 3-Methyl-2-oxobutanoate + L-Glutamate  (cytosol)
   Genes: k141_1182_159 or k141_307_2 or k141_455_50 or k141_473_7 or k141_77_40

11. 2-isopropylmalate synthase (IPPS), EC 2.3.3.13
   3-Methyl-2-oxobutanoate + Acetyl-CoA + H2O => 3-Carboxy-3-hydroxy-4-methylpentanoate + CoA + H+  (cytosol)
   Genes: k141_1400_3 or k141_1400_6 or k141_1653_36

12. 2-isopropylmalate hydratase (IPPMIb), EC 4.2.1.33
   2-Isopropylmaleate + H2O <=> 3-Carboxy-3-hydroxy-4-methylpentanoate  (cytosol)
   Genes: k141_1653_38 or k141_1653_39 or k141_1773_14 or (k141_1400_4 and k141_1653_39) or (k141_1400_5 and k141_1653_39) or (k141_1653_38 and k141_1653_39) or (k141_1653_38 and k141_1773_14) or (k141_1653_39 and k141_1773_14)

13. Valine-pyruvate aminotransferase (VPAMTr), EC 2.6.1.66
   3-Methyl-2-oxobutanoate + L-Alanine <=> Pyruvate + L-Valine  (cytosol)
   Genes: k141_1773_35 or k141_1850_16

14. Acetolactate synthase (ACLS), EC 2.2.1.6
   H+ + 2 Pyruvate => (S)-2-Acetolactate + CO2  (cytosol)
   Genes: k141_1653_33 or k141_1653_34 or k141_21_87 or k141_473_5 or k141_473_9 or k141_70_1 or (k141_1349_13 and k141_1349_14) or (k141_1633_5 and k141_1653_33) or (k141_1653_33 and k141_1653_34) or (k141_1653_33 and k141_473_5) or (k141_1653_34 and k141_21_87) or (k141_473_5 and k141_473_6)

15. Ketol-acid reductoisomerase (2,3-dihydroxy-3-methylbutanoate) (KARA1), EC 1.1.1.383, 1.1.1.86
   (R)-2,3-Dihydroxy-3-methylbutanoate + NADP+ <=> (S)-2-Acetolactate + H+ + NADPH  (cytosol)
   Genes: k141_369_18 or k141_473_11

16. Dihydroxy-acid dehydratase (2,3-dihydroxy-3-methylbutanoate) (DHAD1), EC 4.2.1.9
   (R)-2,3-Dihydroxy-3-methylbutanoate => 3-Methyl-2-oxobutanoate + H2O  (cytosol)
   Genes: k141_1610_88 or k141_1696_61 or k141_473_8

17. IBHH
   2 methylbutyraldehyde + NADH <=> H+ + Isobutanol + NAD+  (cytosol)
   Genes: k141_1017_139 or k141_401_8

18. 3-isopropylmalate dehydrogenase (IPMD), EC 1.1.1.85
   3-Carboxy-2-hydroxy-4-methylpentanoate + NAD+ => 3-Carboxy-4-methyl-2-oxopentanoate + H+ + NADH  (cytosol)
   Genes: k141_1653_37 or k141_1696_10 or k141_1773_13

19. 2-Oxo-4-methyl-3-carboxypentanoate decarboxylation (OMCDC), EC 1.1.1.85
   3-Carboxy-4-methyl-2-oxopentanoate + H+ => 4-Methyl-2-oxopentanoate + CO2  (cytosol)
   Genes: k141_1653_37 or k141_1773_13 or k141_77_40 (can also be spontaneous)

20. 3-isopropylmalate dehydratase (IPPMIa), EC 4.2.1.33
   3-Carboxy-2-hydroxy-4-methylpentanoate <=> 2-Isopropylmaleate + H2O  (cytosol)
   Genes: k141_1653_38 or k141_1773_14 or (k141_1400_4 and k141_1653_39) or (k141_1400_5 and k141_1653_39) or (k141_1653_38 and k141_1653_39) or (k141_1653_38 and k141_1773_14) or (k141_1653_39 and k141_1773_14)

21. Isovaleryl CoA synthetase (IVCS)
   3-Methylbutanoic acid + ATP + CoA => AMP + Isovaleryl-CoA + Diphosphate  (cytosol)
   Genes: k141_1902_10

22. MB2CFO
   FAD + 2-methylbutanoyl-CoA => Trans-2-Methylbut-2-enoyl-CoA + FADH2 + 4 H+  (cytosol)
   Genes: k141_1182_102

23. Methylmalonate semialdehyde dehydrogenase (MMSAD1), EC 1.2.1.27
   2-Methyl-3-oxopropanoate + CoA + NAD+ => CO2 + NADH + Propanoyl-CoA  (cytosol)
   Genes: k141_1334_23 or k141_1703_30

24. L-threonine deaminase (THRD_L), EC 4.3.1.19
   L-Threonine => 2-Oxobutanoate + Ammonium  (cytosol)
   Genes: k141_1037_22 or k141_1156_49 or k141_1653_33 or k141_1653_34 or k141_1696_25 or k141_342_15 or k141_473_9 or k141_58_51

25. Isoleucine biosynthesi step i (ilvg)
   2-Oxobutanoate + Hydroxy ethyl Thiamin diphosphate => (S)-2-Aceto-2-hydroxybutanoate + Thiamine diphosphate  (cytosol)
   Genes: (k141_1349_13 and k141_1349_14) or (k141_1653_33 and k141_1653_34) or (k141_473_5 and k141_473_6)

Genes: k141_716_49, k141_510_6, k141_1653_33, k141_1653_34, k141_21_87, k141_473_5, k141_70_1, k141_1349_13, k141_1349_14, k141_1633_5, k141_473_6, k141_473_9, k141_1610_88, k141_1696_61, k141_473_8, k141_1037_28, k141_1_28, k141_1017_139, k141_401_8, k141_1182_159, k141_455_50, k141_473_7, k141_77_40, k141_1653_37, k141_1696_10, k141_1773_13, k141_1653_38, k141_1773_14, k141_1400_4, k141_1653_39, k141_1400_5, k141_1400_3, k141_1400_6, k141_1653_36, k141_1902_10, k141_369_18, k141_473_11, k141_944_10, k141_1182_102, k141_1334_23, k141_1703_30, k141_1037_22, k141_1156_49, k141_1696_25, k141_342_15, k141_58_51, k141_307_2, k141_1773_35, k141_1850_16